Reactions with no subsystem in an organism or community that the file does not name (part 3 of 3)
Subsystem of Nmeningitidis (ParkinsonLab/Architect), a genome-scale metabolic model of an organism or community that the file does not name. It holds 169 reactions and 100 genes.

108. (4S)-4-hydroxy-2-oxoglutarate glyoxylate-lyase (pyruvate-forming), EC 4.1.3.16
   (4S)-4-Hydroxy-2-oxoglutarate; (S)-2-Hydroxy-4-oxopentanedioate; L-4-Hydroxy-2-oxoglutarate <=> Pyruvate; Pyruvic acid; 2-Oxopropanoate; 2-Oxopropanoic acid; Pyroracemic acid + Glyoxylate; Glyoxalate; Glyoxylic acid  (cytosol)
   Genes: AAF41758_pep_chromosome_ASM880v1_Chromosome_1423528_1424166_1_gene_NMB1394_transcript_AAF41758_gene_biotype_protein_coding_transcript_biotype_protein_coding_gene_symbol_eda_description_4_hydroxy_2_oxoglutarate_aldolase_2_dehydro_3_deoxyphosphogluconate_aldolase

109. L-kynurenine:glyoxylote aminotransferase (cyclizing)
   L-Kynurenine; 3-Anthraniloyl-L-alanine + Glyoxylate; Glyoxalate; Glyoxylic acid <=> 4-(2-Aminophenyl)-2,4-dioxobutanoate + Glycine; Aminoacetic acid; Gly  (cytosol)

110. (S)-2-Aceto-2-hydroxybutanoate pyruvate-lyase (carboxylating), EC 2.2.1.6
   2-Oxobutanoate; 2-Ketobutyric acid; 2-Oxobutyric acid; 2-Oxobutyrate; 2-Oxobutanoic acid; alpha-Ketobutyric acid; alpha-Ketobutyrate + 2-(alpha-Hydroxyethyl)thiamine diphosphate; 2-Hydroxyethyl-ThPP <=> (S)-2-Aceto-2-hydroxybutanoate; (S)-2-Hydroxy-2-ethyl-3-oxobutanoate + Thiamin diphosphate; Thiamine diphosphate; Thiamin pyrophosphate; TPP; ThPP  (cytosol)
   Genes: AAF41929_pep_chromosome_ASM880v1_Chromosome_1637373_1637864__1_gene_NMB1576_transcript_AAF41929_gene_biotype_protein_coding_transcript_biotype_protein_coding_gene_symbol_ilvH_description_acetolactate_synthase_III__small_subunit or AAF41930_pep_chromosome_ASM880v1_Chromosome_1637875_1639602__1_gene_NMB1577_transcript_AAF41930_gene_biotype_protein_coding_transcript_biotype_protein_coding_gene_symbol_ilvI_description_acetolactate_synthase_III__large_subunit

111. D-xylulose-5-phosphate:thiamin diphosphate glycolaldehydetransferase; alpha,beta-dihydroxyethyl-TPP:D-glyceraldehyde-3-phosphate glycolaldehydetransferase, EC 2.2.1.1
   D-Xylulose 5-phosphate + Thiamin diphosphate; Thiamine diphosphate; Thiamin pyrophosphate; TPP; ThPP <=> alpha,beta-Dihydroxyethyl-TPP; alpha,beta-Dihydroxyethyl-ThDP; 2-(1,2-Dihydroxyethyl)-TPP + D-Glyceraldehyde 3-phosphate; (2R)-2-Hydroxy-3-(phosphonooxy)-propanal; Glyceraldehyde 3-phosphate  (cytosol)
   Genes: AAF41816_pep_chromosome_ASM880v1_Chromosome_1504457_1506436_1_gene_NMB1457_transcript_AAF41816_gene_biotype_protein_coding_transcript_biotype_protein_coding_gene_symbol_tktA_description_transketolase

112. sedoheptulose-7-phosphate:D-glyceraldehyde-3-phosphate glyceronetransferase, EC 2.2.1.2
   Sedoheptulose 7-phosphate; D-Sedoheptulose 7-phosphate; D-altro-Heptulose 7-phosphate; altro-Heptulose 7-phosphate + D-Glyceraldehyde 3-phosphate; (2R)-2-Hydroxy-3-(phosphonooxy)-propanal; Glyceraldehyde 3-phosphate <=> D-Erythrose 4-phosphate + D-Fructose 6-phosphate; D-Fructose 6-phosphoric acid; Neuberg ester  (cytosol)
   Genes: AAF40794_pep_chromosome_ASM880v1_Chromosome_358919_359974__1_gene_NMB0351_transcript_AAF40794_gene_biotype_protein_coding_transcript_biotype_protein_coding_gene_symbol_tal_description_transaldolase

113. D-sedoheptulose-7-phosphate:thiamin diphosphate glycolaldehydetransferase, EC 2.2.1.1
   Sedoheptulose 7-phosphate; D-Sedoheptulose 7-phosphate; D-altro-Heptulose 7-phosphate; altro-Heptulose 7-phosphate + Thiamin diphosphate; Thiamine diphosphate; Thiamin pyrophosphate; TPP; ThPP <=> alpha,beta-Dihydroxyethyl-TPP; alpha,beta-Dihydroxyethyl-ThDP; 2-(1,2-Dihydroxyethyl)-TPP + D-Ribose 5-phosphate; Ribose 5-phosphate  (cytosol)
   Genes: AAF41816_pep_chromosome_ASM880v1_Chromosome_1504457_1506436_1_gene_NMB1457_transcript_AAF41816_gene_biotype_protein_coding_transcript_biotype_protein_coding_gene_symbol_tktA_description_transketolase

114. formaldehyde thf binding
   Tetrahydrofolate; 5,6,7,8-Tetrahydrofolate; Tetrahydrofolic acid; THF; (6S)-Tetrahydrofolate; (6S)-Tetrahydrofolic acid; (6S)-THFA + Formaldehyde; Methanal; Oxomethane; Oxomethylene; Methylene oxide; Formalin <=> 5,10-Methylenetetrahydrofolate; (6R)-5,10-Methylenetetrahydrofolate; 5,10-Methylene-THF + H2O; Water  (cytosol)

115. ATP:1,6-anhydro-N-acetylmuramate 6-phosphotransferase, EC 2.7.1.170
   ATP; Adenosine 5'-triphosphate + 1,6-Anhydro-N-acetyl-beta-muramate + H2O; Water => ADP; Adenosine 5'-diphosphate + N-Acetyl-beta-muramate 6-phosphate  (cytosol)
   Genes: AAF40817_pep_chromosome_ASM880v1_Chromosome_378394_379524__1_gene_NMB0377_transcript_AAF40817_gene_biotype_protein_coding_transcript_biotype_protein_coding_description_conserved_hypothetical_protein

116. R10078
   Abieta-7,13-dien-18,18-diol <=> Abietal; Abietaldehyde; Abietinal; Abieta-7,13-dien-18-al; (1R,4aR,4bR,10aR)-7-Isopropyl-1,4a-dimethyl-1,2,3,4,4a,4b,5,6,10,10a-decahydrophenanthrene-1-carbaldehyde + H2O; Water  (cytosol)

117. R10082
   L-Hydroxyarginine; delta-Hydroxyarginine; 5-Hydroxy-L-arginine <=> Guanidine; Carbamidine + (S)-1-Pyrroline-5-carboxylate; L-1-Pyrroline-5-carboxylate; 1-Pyrroline-5-carboxylate + H2O; Water  (cytosol)

118. R10854
   Furan-2,5-dicarbaldehyde; 2,5-Furandicarboxaldehyde + H2O; Water <=> 5-(Dihydroxymethyl)furan-2-carbaldehyde  (cytosol)

119. R10856
   5-Formyl-2-furoate; 5-Formyl-2-furancarboxylate; 5-Formylfuran-2-carboxylate + H2O; Water <=> 5-(Dihydroxymethyl)furan-2-carboxylate  (cytosol)

120. R11148
   Aurachin B + H2O; Water <=> 3,4-Dihydroxy-2-methy-4-[(2E,6E)-farnesyl]-3,4-dihydroquinoline 1-oxide  (cytosol)

121. R11228
   Epoxypheophorbide a + H2O; Water <=> Red chlorophyll catabolite  (cytosol)

122. [CysO sulfur-carrier protein]-L-cysteine carboxypeptidase, EC 3.13.1.6
   [Sulfur-carrier protein]-Gly-Gly-L-Cys; [Sulfur-carrier protein]-L-cysteine + H2O; Water <=> L-Cysteine; L-2-Amino-3-mercaptopropionic acid + Sulfur-carrier protein; [Sulfur-carrier protein]; [Sulfur-carrier protein]-Gly-Gly  (cytosol)

123. R11709
   7-(Dihydroxymethyl)bacteriochlorophyllide c <=> Bacteriochlorophyllide e + H2O; Water  (cytosol)

124. R11736
   Indole-3-acetaldoxime N-oxide; IAOx N-oxide; 1-(1H-Indol-3-yl)-2-aci-nitroethane + Glutathione; 5-L-Glutamyl-L-cysteinylglycine; N-(N-gamma-L-Glutamyl-L-cysteinyl)glycine; gamma-L-Glutamyl-L-cysteinyl-glycine; GSH; Reduced glutathione <=> S-[(E)-N-Hydroxy(indol-3-yl)acetimidoyl]-L-glutathione + H2O; Water  (cytosol)

125. R11739
   1-aci-Nitro-2-phenylethane + Glutathione; 5-L-Glutamyl-L-cysteinylglycine; N-(N-gamma-L-Glutamyl-L-cysteinyl)glycine; gamma-L-Glutamyl-L-cysteinyl-glycine; GSH; Reduced glutathione <=> S-[(Z)-N-Hydroxy(phenyl)acetimidoyl]-L-glutathione + H2O; Water  (cytosol)

126. R11947
   S-Sulfinatoglutathione + H2O; Water <=> Glutathione; 5-L-Glutamyl-L-cysteinylglycine; N-(N-gamma-L-Glutamyl-L-cysteinyl)glycine; gamma-L-Glutamyl-L-cysteinyl-glycine; GSH; Reduced glutathione + Sulfite; Sulfurous acid  (cytosol)

127. R12132
   6alpha-Hydroxygermacra-1(10),4,11(13)-trien-12-oate <=> Costunolide; (+)-Costunolide + H2O; Water  (cytosol)

128. R12268
   6alpha,8beta-Dihydroxygermacra-1(10),4,11(13)-trien-12-oate <=> Eupatolide + H2O; Water  (cytosol)

129. R12274
   8alpha-Hydroxygermacra-1(10),4,11(13)-trien-12-oate <=> 8-epi-Inunolide; Germacra-1(10),4,11(13)-trien-12,8alpha-lactone + H2O; Water  (cytosol)

130. ATP:HCO3- phosphotransferase, EC 6.3.5.5
   ATP; Adenosine 5'-triphosphate + HCO3-; Hydrogencarbonate; Bicarbonate; Hydrogen carbonate; Acid carbonate + H+; Hydron => ADP; Adenosine 5'-diphosphate + Carboxyphosphate  (cytosol)
   Genes: AAF42183_pep_chromosome_ASM880v1_Chromosome_1952630_1953763_1_gene_NMB1849_transcript_AAF42183_gene_biotype_protein_coding_transcript_biotype_protein_coding_gene_symbol_carA_description_carbamoyl_phosphate_synthase__small_subunit or AAF42189_pep_chromosome_ASM880v1_Chromosome_1956479_1959694_1_gene_NMB1855_transcript_AAF42189_gene_biotype_protein_coding_transcript_biotype_protein_coding_gene_symbol_carB_description_carbamoyl_phosphate_synthase__large_subunit

131. R11523
   [Sulfur-carrier protein]-Gly-NH-CH2-C(O)-S-L-cysteine; [Sulfur-carrier protein]-S-L-cysteine <=> [Sulfur-carrier protein]-Gly-Gly-L-Cys; [Sulfur-carrier protein]-L-cysteine  (cytosol)

132. 2-dehydropantoate formaldehyde-lyase (3-methyl-2-oxobutanoate-forming), EC 2.1.2.11
   2-Dehydropantoate <=> 3-Methyl-2-oxobutanoic acid; 3-Methyl-2-oxobutyric acid; 3-Methyl-2-oxobutanoate; 2-Oxo-3-methylbutanoate; 2-Oxoisovalerate; 2-Oxoisopentanoate; alpha-Ketovaline; 2-Ketovaline; 2-Keto-3-methylbutyric acid + Formaldehyde; Methanal; Oxomethane; Oxomethylene; Methylene oxide; Formalin  (cytosol)
   Genes: AAF41281_pep_chromosome_ASM880v1_Chromosome_889540_890331_1_gene_NMB0870_transcript_AAF41281_gene_biotype_protein_coding_transcript_biotype_protein_coding_gene_symbol_panB_description_3_methyl_2_oxobutanoate_hydroxymethyltransferase

133. RXN-6581
   Formaldehyde; Methanal; Oxomethane; Oxomethylene; Methylene oxide; Formalin + Mycothiol <=> S-(Hydroxymethyl)mycothiol  (cytosol)

134. FAD:protein riboflavin-5'-phosphate transferase, EC 2.7.1.180
   FAD; Flavin adenine dinucleotide + [Protein]-L-threonine <=> [Protein]-FMN-L-Threonine; [Protein]-flavin mononucleotide-L-threonine; [Protein]-riboflavin-5'-phosphate-L-threonine + AMP; Adenosine 5'-monophosphate; Adenylic acid; Adenylate; 5'-AMP; 5'-Adenylic acid; 5'-Adenosine monophosphate; Adenosine 5'-phosphate  (cytosol)
   Genes: AAF40991_pep_chromosome_ASM880v1_Chromosome_590937_591992__1_gene_NMB0563_transcript_AAF40991_gene_biotype_protein_coding_transcript_biotype_protein_coding_gene_symbol_apbE_description_thiamine_biosynthesis_lipoprotein_ApbE

135. lipoyl-[acp]:protein N6-lipoyltransferase, EC 2.3.1.181
   Lipoyl-[acp]; Lipoyl-[acyl carrier protein]; Lipoyl-ACP + [Lipoyl-carrier protein]-L-lysine; Apoprotein <=> Protein N6-(lipoyl)lysine; [Lipoyl-carrier protein]-N6-(lipoyl)lysine + Acyl-carrier protein; ACP; [Acyl-carrier protein]; Holo-[acyl-carrier protein]  (cytosol)
   Genes: AAF41599_pep_chromosome_ASM880v1_Chromosome_1222020_1222643__1_gene_NMB1217_transcript_AAF41599_gene_biotype_protein_coding_transcript_biotype_protein_coding_gene_symbol_lipB_description_lipoate_protein_ligase_B

136. octanoyl-[acp]:protein N6-octanoyltransferase, EC 2.3.1.181
   Octanoyl-[acp]; Octanoyl-[acyl-carrier protein] + [Lipoyl-carrier protein]-L-lysine; Apoprotein <=> [Protein]-N6-(octanoyl)-L-lysine; Protein N6-(octanoyl)lysine + Acyl-carrier protein; ACP; [Acyl-carrier protein]; Holo-[acyl-carrier protein]  (cytosol)
   Genes: AAF41599_pep_chromosome_ASM880v1_Chromosome_1222020_1222643__1_gene_NMB1217_transcript_AAF41599_gene_biotype_protein_coding_transcript_biotype_protein_coding_gene_symbol_lipB_description_lipoate_protein_ligase_B

137. ATP:[L-glutamate:ammonia ligase (ADP-forming)] adenylyltransferase, EC 2.7.7.42
   ATP; Adenosine 5'-triphosphate + [L-Glutamate:ammonia ligase (ADP-forming)]; [L-Glutamate:ammonia ligase (ADP-forming)]-L-tyrosine; [Glutamine synthetase]-L-tyrosine => Diphosphate; Diphosphoric acid; Pyrophosphate; Pyrophosphoric acid; PPi + Adenylyl-[L-glutamate:ammonia ligase (ADP-forming)]; [L-Glutamate:ammonia ligase (ADP-forming)] inactive form; [L-Glutamate:ammonia ligase (ADP-forming)]-O4-(5'-adenylyl)-L-tyrosine; [Glutamine synthetase]-O4-(5'-adenylyl)-L-tyrosine  (cytosol)
   Genes: AAF40680_pep_chromosome_ASM880v1_Chromosome_230563_233253_1_gene_NMB0224_transcript_AAF40680_gene_biotype_protein_coding_transcript_biotype_protein_coding_gene_symbol_glnE_description_glutamate_ammonia_ligase_adenylyltransferase

138. CTP:pyruvate 2-O-phosphotransferase, EC 2.7.1.40
   CDP; Cytidine 5'-diphosphate; Cytidine diphosphate + Phosphoenolpyruvate; Phosphoenolpyruvic acid; PEP => CTP; Cytidine 5'-triphosphate; Cytidine triphosphate + Pyruvate; Pyruvic acid; 2-Oxopropanoate; 2-Oxopropanoic acid; Pyroracemic acid  (cytosol)
   Genes: AAF40552_pep_chromosome_ASM880v1_Chromosome_101492_102964__1_gene_NMB0089_transcript_AAF40552_gene_biotype_protein_coding_transcript_biotype_protein_coding_gene_symbol_pykA_description_pyruvate_kinase_II

139. UTP:pyruvate 2-O-phosphotransferase, EC 2.7.1.40
   UDP; Uridine 5'-diphosphate + Phosphoenolpyruvate; Phosphoenolpyruvic acid; PEP => UTP; Uridine 5'-triphosphate; Uridine triphosphate + Pyruvate; Pyruvic acid; 2-Oxopropanoate; 2-Oxopropanoic acid; Pyroracemic acid  (cytosol)
   Genes: AAF40552_pep_chromosome_ASM880v1_Chromosome_101492_102964__1_gene_NMB0089_transcript_AAF40552_gene_biotype_protein_coding_transcript_biotype_protein_coding_gene_symbol_pykA_description_pyruvate_kinase_II

140. ITP:pyruvate 2-O-phosphotransferase, EC 2.7.1.40
   IDP; Inosine 5'-diphosphate; Inosine diphosphate + Phosphoenolpyruvate; Phosphoenolpyruvic acid; PEP => ITP; Inosine 5'-triphosphate; Inosine triphosphate; Inosine tripolyphosphate + Pyruvate; Pyruvic acid; 2-Oxopropanoate; 2-Oxopropanoic acid; Pyroracemic acid  (cytosol)
   Genes: AAF40552_pep_chromosome_ASM880v1_Chromosome_101492_102964__1_gene_NMB0089_transcript_AAF40552_gene_biotype_protein_coding_transcript_biotype_protein_coding_gene_symbol_pykA_description_pyruvate_kinase_II

141. citrate hydroxymutase, EC 4.2.1.3
   Citrate; Citric acid; 2-Hydroxy-1,2,3-propanetricarboxylic acid; 2-Hydroxytricarballylic acid <=> Isocitrate; Isocitric acid; 1-Hydroxytricarballylic acid; 1-Hydroxypropane-1,2,3-tricarboxylic acid  (cytosol)
   Genes: AAF41925_pep_chromosome_ASM880v1_Chromosome_1631974_1634559_1_gene_NMB1572_transcript_AAF41925_gene_biotype_protein_coding_transcript_biotype_protein_coding_gene_symbol_acnB_description_aconitate_hydratase_2

142. 2-hexaprenyl-3-methyl-5-hydroxy-6-methoxy-1,4-benzoquinone methyltransferase, mitochondrial, EC 2.1.1.64
   2-Hexaprenyl-3-methyl-5-hydroxy-6-methoxy-1,4-benzoquinone + S-Adenosyl-L-methionine; S-Adenosylmethionine; AdoMet; SAM <=> Ubiquinone-6 + S-Adenosyl-L-homocysteine; S-Adenosylhomocysteine  (cytosol)
   Genes: AAF42352_pep_chromosome_ASM880v1_Chromosome_2147643_2148371__1_gene_NMB2030_transcript_AAF42352_gene_biotype_protein_coding_transcript_biotype_protein_coding_gene_symbol_ubiG_description_3_demethylubiquinone_9_3_methyltransferase

143. S-Adenosyl-L-methionine:protein-L-isoaspartate O-methyltransferase, EC 2.1.1.77
   S-Adenosyl-L-methionine; S-Adenosylmethionine; AdoMet; SAM + Protein L-isoaspartate <=> S-Adenosyl-L-homocysteine; S-Adenosylhomocysteine + Protein L-isoaspartate methyl ester; Protein L-isoaspartate alpha-methyl ester  (cytosol)
   Genes: AAF42219_pep_chromosome_ASM880v1_Chromosome_1989168_1989824__1_gene_NMB1885_transcript_AAF42219_gene_biotype_protein_coding_transcript_biotype_protein_coding_gene_symbol_pcm_description_protein_L_isoaspartate_O_methyltransferase

144. rxn03391, EC 2.1.1.201
   2-Hexaprenyl-6-methoxy-1,4-benzoquinone + S-Adenosyl-L-methionine; S-Adenosylmethionine; AdoMet; SAM <=> 2-Hexaprenyl-3-methyl-6-methoxy-1,4-benzoquinone + S-Adenosyl-L-homocysteine; S-Adenosylhomocysteine  (cytosol)
   Genes: AAF41156_pep_chromosome_ASM880v1_Chromosome_776135_776872_1_gene_NMB0743_transcript_AAF41156_gene_biotype_protein_coding_transcript_biotype_protein_coding_gene_symbol_ubiE_description_ubiquinone_menaquinone_biosynthesis_methlytransferase_UbiE

145. S-adenosyl-L-methionine:3-(all-trans-octaprenyl)benzene-1,2-diol 2-O-methyltransferase, EC 2.1.1.222
   2-Octaprenyl-6-hydroxyphenol; 3-Octaprenylcatechol + S-Adenosyl-L-methionine; S-Adenosylmethionine; AdoMet; SAM <=> 2-Octaprenyl-6-methoxyphenol + S-Adenosyl-L-homocysteine; S-Adenosylhomocysteine  (cytosol)
   Genes: AAF42352_pep_chromosome_ASM880v1_Chromosome_2147643_2148371__1_gene_NMB2030_transcript_AAF42352_gene_biotype_protein_coding_transcript_biotype_protein_coding_gene_symbol_ubiG_description_3_demethylubiquinone_9_3_methyltransferase

146. R04990, EC 2.1.1.201
   2-Octaprenyl-6-methoxy-1,4-benzoquinone + S-Adenosyl-L-methionine; S-Adenosylmethionine; AdoMet; SAM <=> 2-Octaprenyl-3-methyl-6-methoxy-1,4-benzoquinone + S-Adenosyl-L-homocysteine; S-Adenosylhomocysteine  (cytosol)
   Genes: AAF41156_pep_chromosome_ASM880v1_Chromosome_776135_776872_1_gene_NMB0743_transcript_AAF41156_gene_biotype_protein_coding_transcript_biotype_protein_coding_gene_symbol_ubiE_description_ubiquinone_menaquinone_biosynthesis_methlytransferase_UbiE

147. 3-demethylubiquinone-9 3-o-methyltransferase, EC 2.1.1.64
   2-Octaprenyl-3-methyl-5-hydroxy-6-methoxy-1,4-benzoquinone + S-Adenosyl-L-methionine; S-Adenosylmethionine; AdoMet; SAM <=> Ubiquinone-8 + S-Adenosyl-L-homocysteine; S-Adenosylhomocysteine  (cytosol)
   Genes: AAF42352_pep_chromosome_ASM880v1_Chromosome_2147643_2148371__1_gene_NMB2030_transcript_AAF42352_gene_biotype_protein_coding_transcript_biotype_protein_coding_gene_symbol_ubiG_description_3_demethylubiquinone_9_3_methyltransferase

148. S-adenosyl-L-methionine:2-nonaprenyl-3-methyl-5-hydroxy-6-methoxy-, EC 2.1.1.64
   S-Adenosyl-L-methionine; S-Adenosylmethionine; AdoMet; SAM + 3-Demethylubiquinone-9 <=> S-Adenosyl-L-homocysteine; S-Adenosylhomocysteine + Ubiquinone-9  (cytosol)
   Genes: AAF42352_pep_chromosome_ASM880v1_Chromosome_2147643_2148371__1_gene_NMB2030_transcript_AAF42352_gene_biotype_protein_coding_transcript_biotype_protein_coding_gene_symbol_ubiG_description_3_demethylubiquinone_9_3_methyltransferase

149. S-adenosyl-L-methionine:uroporphyrinogen-III C-methyltransferase, EC 2.1.1.107
   S-Adenosyl-L-methionine; S-Adenosylmethionine; AdoMet; SAM + Uroporphyrinogen III <=> S-Adenosyl-L-homocysteine; S-Adenosylhomocysteine + Precorrin 1  (cytosol)
   Genes: AAF41542_pep_chromosome_ASM880v1_Chromosome_1163999_1165450__1_gene_NMB1156_transcript_AAF41542_gene_biotype_protein_coding_transcript_biotype_protein_coding_gene_symbol_cysG_1_description_siroheme_synthase or AAF41577_pep_chromosome_ASM880v1_Chromosome_1196035_1197486__1_gene_NMB1194_transcript_AAF41577_gene_biotype_protein_coding_transcript_biotype_protein_coding_gene_symbol_cysG_2_description_siroheme_synthase

150. S-adenosyl-L-methionine:precorrin-1 C-methyltransferase, EC 2.1.1.107
   S-Adenosyl-L-methionine; S-Adenosylmethionine; AdoMet; SAM + Precorrin 1 <=> S-Adenosyl-L-homocysteine; S-Adenosylhomocysteine + Precorrin 2; Dihydrosirohydrochlorin  (cytosol)
   Genes: AAF41542_pep_chromosome_ASM880v1_Chromosome_1163999_1165450__1_gene_NMB1156_transcript_AAF41542_gene_biotype_protein_coding_transcript_biotype_protein_coding_gene_symbol_cysG_1_description_siroheme_synthase or AAF41577_pep_chromosome_ASM880v1_Chromosome_1196035_1197486__1_gene_NMB1194_transcript_AAF41577_gene_biotype_protein_coding_transcript_biotype_protein_coding_gene_symbol_cysG_2_description_siroheme_synthase

151. S-adenosyl-L-methionine:[protein]-L-glutamine (N5-glutamine)-methyltransferase, EC 2.1.1.298, 2.1.1.297
   Protein glutamine; Protein L-glutamine + S-Adenosyl-L-methionine; S-Adenosylmethionine; AdoMet; SAM <=> Protein N5-methyl-L-glutamine + S-Adenosyl-L-homocysteine; S-Adenosylhomocysteine  (cytosol)
   Genes: AAF42004_pep_chromosome_ASM880v1_Chromosome_1722448_1723359__1_gene_NMB1655_transcript_AAF42004_gene_biotype_protein_coding_transcript_biotype_protein_coding_description_putative_adenine_specific_methylase or AAF42384_pep_chromosome_ASM880v1_Chromosome_2187535_2188806__1_gene_NMB2065_transcript_AAF42384_gene_biotype_protein_coding_transcript_biotype_protein_coding_gene_symbol_hemK_description_hemK_protein

152. beta-D-Glucose 1-phosphate 1,6-phosphomutase, EC 5.4.2.6
   beta-D-Glucose 1-phosphate <=> beta-D-Glucose 6-phosphate  (cytosol)
   Genes: AAF40831_pep_chromosome_ASM880v1_Chromosome_395539_396204_1_gene_NMB0391_transcript_AAF40831_gene_biotype_protein_coding_transcript_biotype_protein_coding_gene_symbol_pgmB_description_beta_phosphoglucomutase

153. dTDPglucose 4-epimerase, EC 5.1.3.2
   dTDP-glucose; dTDP-D-glucose; dTDP-alpha-D-glucose <=> dTDP-galactose; dTDP-D-galactose  (cytosol)
   Genes: AAY52155_pep_chromosome_ASM880v1_Chromosome_87929_88585_1_gene_NMB0078_transcript_AAY52155_gene_biotype_protein_coding_transcript_biotype_protein_coding_description_UDP_glucose_4_epimerase__truncation or AAF40532_pep_chromosome_ASM880v1_Chromosome_73081_74100__1_gene_NMB0064_transcript_AAF40532_gene_biotype_protein_coding_transcript_biotype_protein_coding_gene_symbol_galE_description_UDP_glucose_4_epimerase

154. alpha-D-Hexose 1-phosphate 1,6-phosphomutase, EC 5.4.2.2
   alpha-D-Hexose 1-phosphate <=> alpha-D-Hexose 6-phosphate  (cytosol)
   Genes: AAF41203_pep_chromosome_ASM880v1_Chromosome_817999_819381__1_gene_NMB0790_transcript_AAF41203_gene_biotype_protein_coding_transcript_biotype_protein_coding_gene_symbol_pgm_description_phosphoglucomutase

155. (5-Glutamyl)-peptide:amino-acid 5-glutamyltransferase, EC 2.3.2.2
   Leukotriene C4; LTC4 + Amino acid; Amino acids <=> Leukotriene D4; LTD4 + 5-L-Glutamyl amino acid; L-gamma-Glutamyl amino acid  (cytosol)
   Genes: AAF41454_pep_chromosome_ASM880v1_Chromosome_1075994_1077814__1_gene_NMB1057_transcript_AAF41454_gene_biotype_protein_coding_transcript_biotype_protein_coding_gene_symbol_ggt_description_gamma_glutamyltranspeptidase

156. Peptidylproline cis-trans-isomerase, EC 5.2.1.8
   Peptidylproline (omega=180) <=> Peptidylproline (omega=0)  (cytosol)
   Genes: AAF40498_pep_chromosome_ASM880v1_Chromosome_23904_24233__1_gene_NMB0027_transcript_AAF40498_gene_biotype_protein_coding_transcript_biotype_protein_coding_description_FKBP_type_peptidyl_prolyl_cis_trans_isomerase or AAF41921_pep_chromosome_ASM880v1_Chromosome_1626426_1627244__1_gene_NMB1567_transcript_AAF41921_gene_biotype_protein_coding_transcript_biotype_protein_coding_description_macrophage_infectivity_potentiator or AAF41204_pep_chromosome_ASM880v1_Chromosome_819548_820057__1_gene_NMB0791_transcript_AAF41204_gene_biotype_protein_coding_transcript_biotype_protein_coding_description_peptidyl_prolyl_cis_trans_isomerase or AAF40735_pep_chromosome_ASM880v1_Chromosome_285816_286862_1_gene_NMB0281_transcript_AAF40735_gene_biotype_protein_coding_transcript_biotype_protein_coding_description_peptidyl_prolyl_cis_trans_isomerase or AAF41878_pep_chromosome_ASM880v1_Chromosome_1571359_1571841__1_gene_NMB1522_transcript_AAF41878_gene_biotype_protein_coding_transcript_biotype_protein_coding_gene_symbol_slyD_description_FKBP_type_peptidyl_prolyl_cis_trans_isomerase_SlyD or AAF41688_pep_chromosome_ASM880v1_Chromosome_1329873_1331186__1_gene_NMB1313_transcript_AAF41688_gene_biotype_protein_coding_transcript_biotype_protein_coding_gene_symbol_tig_description_trigger_factor or AAF41639_pep_chromosome_ASM880v1_Chromosome_1273815_1274372__1_gene_NMB1262_transcript_AAF41639_gene_biotype_protein_coding_transcript_biotype_protein_coding_description_peptidyl_prolyl_cis_trans_isomerase

157. biotin-carboxyl-carrier-protein:carbon-dioxide ligase (ADP-forming), EC 6.3.4.14
   ATP; Adenosine 5'-triphosphate + Holo-[carboxylase]; Biotin-carboxyl-carrier protein; [Biotin carboxyl-carrier protein]-biotin-N6-L-lysine; [Biotin carboxyl-carrier protein]-N6-biotinyl-L-lysine + HCO3-; Hydrogencarbonate; Bicarbonate; Hydrogen carbonate; Acid carbonate => ADP; Adenosine 5'-diphosphate + Orthophosphate; Phosphate; Phosphoric acid; Orthophosphoric acid + Carboxybiotin-carboxyl-carrier protein; [Biotin carboxyl-carrier protein]-carboxybiotin-N6-L-lysine; [Biotin carboxyl-carrier protein]-N6-carboxybiotinyl-L-lysine  (cytosol)
   Genes: AAF42195_pep_chromosome_ASM880v1_Chromosome_1964072_1965433_1_gene_NMB1861_transcript_AAF42195_gene_biotype_protein_coding_transcript_biotype_protein_coding_gene_symbol_accC_description_acetyl_CoA_carboxylase__biotin_carboxylase

158. Biotin:apo-[acetyl-CoA:carbondioxide ligase (ADP-forming)] ligase (AMP-forming), EC 6.3.4.15
   ATP; Adenosine 5'-triphosphate + Biotin; D-Biotin; Vitamin H; Coenzyme R + Apo-[acetyl-CoA:carbon-dioxide ligase (ADP-forming)]; Apo-[acetyl-CoA carboxylase] => AMP; Adenosine 5'-monophosphate; Adenylic acid; Adenylate; 5'-AMP; 5'-Adenylic acid; 5'-Adenosine monophosphate; Adenosine 5'-phosphate + Diphosphate; Diphosphoric acid; Pyrophosphate; Pyrophosphoric acid; PPi + [Acetyl-CoA:carbon-dioxide ligase (ADP-forming)]; Holo-[acetyl-CoA:carbon-dioxide ligase (ADP-forming)]; Biotin-[acetyl-CoA:carbon-dioxide ligase (ADP-forming)]; Holo-[acetyl-CoA carboxylase]; Biotin-[acetyl-CoA carboxylase]  (cytosol)
   Genes: AAF42394_pep_chromosome_ASM880v1_Chromosome_2196921_2198699__1_gene_NMB2075_transcript_AAF42394_gene_biotype_protein_coding_transcript_biotype_protein_coding_description_BirA_protein_Bvg_accessory_factor

159. CMP-N-acetylneuraminate:beta-D-galactosyl-1,4-N-acetyl-D-glucosaminyl-glycoprotein alpha-2,3-N-acetylneuraminyltransferase, EC 2.4.99.6
   CMP-N-acetylneuraminate; CMP-N-acetyl-beta-neuraminate + beta-D-Galactosyl-1,4-N-acetyl-D-glucosaminyl-glycoprotein <=> CMP; Cytidine-5'-monophosphate; Cytidylic acid + alpha-N-Acetylneuraminyl-2,3-beta-D-galactosyl-1,4-N-acetyl-D-glucosaminyl-glycoprotein  (cytosol)
   Genes: AAF41330_pep_chromosome_ASM880v1_Chromosome_934788_935903_1_gene_NMB0922_transcript_AAF41330_gene_biotype_protein_coding_transcript_biotype_protein_coding_description_alpha_2_3_sialyltransferase

160. CMP-N-acetylneuraminate:neolactotetraosylceramide, EC 2.4.99.6
   CMP-N-acetylneuraminate; CMP-N-acetyl-beta-neuraminate + beta-D-Galactosyl-(1->4)-N-acetyl-beta-D-glucosaminyl-(1->3)-beta-D-galactosyl-(1->4)-beta-D-glucosyl-(1<->1)-ceramide; beta-D-Galactosyl-1,4-N-acetyl-beta-D-glucosaminyl-1,3-beta-D-galactosyl-1,4-beta-D-glucosylceramide; D-Galactosyl-1,4-N-acetyl-beta-D-glucosaminyl-1,3-beta-D-galactosyl-1,4-beta-D-glucosylceramide <=> CMP; Cytidine-5'-monophosphate; Cytidylic acid + alpha-N-Acetylneuraminyl-2,3-beta-D-galactosyl-1,4-N-acetyl-beta-D-glucosaminyl-1,3-beta-D-galactosyl-1,4-D-glucosylceramide; Neu5Ac-alpha2->3Gal-beta1->4GlcNAc-beta1->3Gal-beta1->4Glc-beta1->1'Cer  (cytosol)
   Genes: AAF41330_pep_chromosome_ASM880v1_Chromosome_934788_935903_1_gene_NMB0922_transcript_AAF41330_gene_biotype_protein_coding_transcript_biotype_protein_coding_description_alpha_2_3_sialyltransferase

161. rxn11883
   1-Hydroxyalkyl-sn-glycerol; 1-O-(1-Hydroxyalkyl)-sn-glycerol <=> Aldehyde; RCHO + Glycerol; Glycerin; 1,2,3-Trihydroxypropane; 1,2,3-Propanetriol  (cytosol)

162. D-glycero-D-manno-heptose 7-phosphate aldose-ketose-isomerase, EC 5.3.1.28
   Sedoheptulose 7-phosphate; D-Sedoheptulose 7-phosphate; D-altro-Heptulose 7-phosphate; altro-Heptulose 7-phosphate <=> D-glycero-D-manno-Heptose 7-phosphate  (cytosol)
   Genes: AAF42407_pep_chromosome_ASM880v1_Chromosome_2211206_2211799_1_gene_NMB2090_transcript_AAF42407_gene_biotype_protein_coding_transcript_biotype_protein_coding_gene_symbol_gmhA_description_phosphoheptose_isomerase

163. R544-RXN
   5-Oxo-1,2-campholide; (+)-5-Oxo-1,2-campholide <=> [(1R)-2,2,3-Trimethyl-5-oxocyclopent-3-enyl]acetate  (cytosol)

164. R10097
   2,4-Dichloro-2,5-dihydro-5-oxofuran-2-acetate; 3,5-Dichloro-2,5-dihydro-2-oxofuran-5-acetate <=> cis-2-Chloro-4-carboxymethylenebut-2-en-1,4-olide; cis-2-Chlorodienelactone; cis-4-Carboxymethylene-2-chlorobut-2-en-4-olide + Hydrochloric acid; HCl; Hydrogen chloride; Hydrochloride  (cytosol)

165. (2R,3S)-3-isopropylmalate hydro-lyase (2-isopropylmaleate-forming), EC 4.2.1.33
   (2R,3S)-3-Isopropylmalate; 3-Isopropylmalate; 3-Carboxy-2-hydroxy-4-methylpentanoate; 2-D-threo-Hydroxy-3-carboxy-isocaproate <=> alpha-Isopropylmalate; (2S)-2-Isopropylmalate; (2S)-2-Hydroxy-2-isopropylsuccinic acid; 2-Isopropylmalic acid; 3-Carboxy-3-hydroxy-4-methylpentanoate; 3-Carboxy-3-hydroxyisocaproate  (cytosol)
   Genes: AAF41435_pep_chromosome_ASM880v1_Chromosome_1050117_1051526__1_gene_NMB1036_transcript_AAF41435_gene_biotype_protein_coding_transcript_biotype_protein_coding_gene_symbol_leuC_description_3_isopropylmalate_dehydratase__large_subunit or AAF41433_pep_chromosome_ASM880v1_Chromosome_1049063_1049704__1_gene_NMB1034_transcript_AAF41433_gene_biotype_protein_coding_transcript_biotype_protein_coding_gene_symbol_leuD_description_3_isopropylmalate_dehydratase__small_subunit

166. R11028
   (S)-Methylmalonate semialdehyde <=> (R)-Methylmalonate semialdehyde  (cytosol)

167. R11034
   dTDP-2,6-dideoxy-D-glycero-hex-2-enos-4-ulose <=> dTDP-3,4-dioxo-2,6-dideoxy-D-glucose; dTDP-3,4-didehydro-2,6-dideoxy-alpha-D-glucose  (cytosol)

168. R11100
   Dehydroalanine; 2-Aminoacrylate; 2-Aminoprop-2-enoate <=> 2-Iminopropanoate  (cytosol)

169. R11101
   2-Aminobut-2-enoate; (2Z)-2-Aminobut-2-enoic acid; 2-Ammoniobut-2-enoate <=> 2-Iminobutanoate  (cytosol)